Metabolic pathways - Flammeovirga yaeyamensis (part 3 of 7)
KEGG pathway fya01100
Organism: Flammeovirga yaeyamensis (Prokaryotes > Bacteria > Bacteroidota > Flammeovirga)
Derived from the reference map by orthology, which does not show that the pathway is active here.

[UDP-GalNAcA biosynthesis, UDP-GlcNAc => UDP-GalNAcA (module M01036, complete in this genome)]
4. UDP-N-acetyl-D-galactosamine <=> UDP-N-acetyl-D-galactosaminuronic acid. UDP-N-acetyl-D-galactosamine + 2 NAD+ + H2O <=> UDP-N-acetyl-D-galactosaminuronic acid + 2 NADH + 2 H+ (R06894, EC 1.1.1.-). Catalysed by UDP-N-acetyl-D-glucosamine/UDP-N-acetyl-D-galactosamine dehydrogenase: KMW28_01710.

[C10-C20 isoprenoid biosynthesis, bacteria (module M00364, complete in this genome)]
1. Dimethylallyl diphosphate + Isopentenyl diphosphate <=> Geranyl diphosphate. Dimethylallyl diphosphate + Isopentenyl diphosphate <=> Diphosphate + Geranyl diphosphate (R01658, EC 2.5.1.1). Catalysed by geranylgeranyl diphosphate synthase, type II: KMW28_16910.
2. Geranyl diphosphate + Isopentenyl diphosphate <=> trans,trans-Farnesyl diphosphate. Geranyl diphosphate + Isopentenyl diphosphate <=> Diphosphate + trans,trans-Farnesyl diphosphate (R02003, EC 2.5.1.10). Catalysed by geranylgeranyl diphosphate synthase, type II: KMW28_16910.
3. trans,trans-Farnesyl diphosphate + Isopentenyl diphosphate <=> Geranylgeranyl diphosphate. trans,trans-Farnesyl diphosphate + Isopentenyl diphosphate <=> Diphosphate + Geranylgeranyl diphosphate (R02061, EC 2.5.1.29). Catalysed by geranylgeranyl diphosphate synthase, type II: KMW28_16910.

[Proline biosynthesis, glutamate => proline (module M00015, complete in this genome)]
1. L-Glutamate <=> L-Glutamyl 5-phosphate. ATP + L-Glutamate <=> ADP + L-Glutamyl 5-phosphate (R00239, EC 2.7.2.11). Catalysed by glutamate 5-kinase: proB (KMW28_26510).
2. L-Glutamyl 5-phosphate <=> L-Glutamate 5-semialdehyde. L-Glutamate 5-semialdehyde + Orthophosphate + NADP+ <=> L-Glutamyl 5-phosphate + NADPH + H+ (R03313, EC 1.2.1.41). Catalysed by glutamate-5-semialdehyde dehydrogenase: KMW28_26505.
3. L-Glutamate 5-semialdehyde <=> (S)-1-Pyrroline-5-carboxylate. L-Glutamate 5-semialdehyde <=> (S)-1-Pyrroline-5-carboxylate + H2O (R03314). Non-enzymatic.
4. (S)-1-Pyrroline-5-carboxylate <=> L-Proline. Reaction R01251 (proC), as in step 3 of module M00972.

[Phosphatidylethanolamine (PE) biosynthesis, PA => PS => PE (module M00093, complete in this genome)]
1. Phosphatidate <=> CDP-diacylglycerol. CTP + Phosphatidate <=> Diphosphate + CDP-diacylglycerol (R01799, EC 2.7.7.41). Catalysed by phosphatidate cytidylyltransferase: KMW28_02610.
2. CDP-diacylglycerol <=> Phosphatidylserine. CDP-diacylglycerol + L-Serine <=> CMP + Phosphatidylserine (R01800, EC 2.7.8.8). Catalysed by CDP-diacylglycerol---serine O-phosphatidyltransferase: pssA (KMW28_10855).
3. Phosphatidylserine <=> Phosphatidylethanolamine. Phosphatidylserine <=> Phosphatidylethanolamine + CO2 (R02055, EC 4.1.1.65). Catalysed by phosphatidylserine decarboxylase: KMW28_16170.

[GDP-Man biosynthesis, Fru-6P => GDP-Man (module M01000, complete in this genome)]
1. D-Fructose 6-phosphate <=> D-Mannose 6-phosphate. D-Mannose 6-phosphate <=> D-Fructose 6-phosphate (R00772, EC 5.3.1.8). Catalysed by mannose-6-phosphate isomerase: manA (KMW28_14775).
2. D-Mannose 6-phosphate <=> D-Mannose 1-phosphate (R01818, EC 5.4.2.8). Catalysed by phosphomannomutase: glmM (KMW28_01345).
3. D-Mannose 1-phosphate <=> GDP-mannose. GTP + D-Mannose 1-phosphate <=> Diphosphate + GDP-mannose (R00885, EC 2.7.7.13). Catalysed by mannose-1-phosphate guanylyltransferase: KMW28_01705.

[Cysteine biosynthesis, serine => cysteine (module M00021, complete in this genome)]
1. L-Serine <=> O-Acetyl-L-serine. L-Serine + Acetyl-CoA <=> O-Acetyl-L-serine + CoA (R00586, EC 2.3.1.30). Catalysed by serine O-acetyltransferase: KMW28_06275.
2. O-Acetyl-L-serine + Hydrogen sulfide <=> L-Cysteine. O-Acetyl-L-serine + Hydrogen sulfide <=> L-Cysteine + Acetate (R00897, EC 2.5.1.47). Catalysed by cysteine synthase: cysK (KMW28_20105).

[Phosphate acetyltransferase-acetate kinase pathway, acetyl-CoA => acetate (module M00579, complete in this genome)]
1. Acetyl-CoA <=> Acetyl phosphate. Acetyl-CoA + Orthophosphate <=> CoA + Acetyl phosphate (R00230, EC 2.3.1.8). Catalysed by phosphate acetyltransferase: pta (KMW28_09785).
2. Acetyl phosphate <=> Acetate. ATP + Acetate <=> ADP + Acetyl phosphate (R00315, EC 2.7.2.1). Catalysed by acetate kinase: KMW28_09410, KMW28_09780.

[Glycogen degradation, glycogen => glucose-6P (module M00855, complete in this genome)]
1. Starch <=> D-Glucose 1-phosphate. Starch + Orthophosphate <=> Amylose + D-Glucose 1-phosphate (R02111, EC 2.4.1.1). Catalysed by glycogen phosphorylase: glgP (KMW28_04600); 4-alpha-glucanotransferase: KMW28_11740; pullulanase: pulA (KMW28_05870), KMW28_25520.
2. D-Glucose 1-phosphate <=> D-Glucose 6-phosphate (R08639, EC 5.4.2.2). Catalysed by phosphoglucomutase: KMW28_13970.

[GDP-L-Fuc biosynthesis, GDP-Man => GDP-L-Fuc (module M01016, complete in this genome)]
1. GDP-mannose <=> GDP-4-dehydro-6-deoxy-D-mannose. GDP-mannose <=> GDP-4-dehydro-6-deoxy-D-mannose + H2O (R00888, EC 4.2.1.47). Catalysed by GDPmannose 4,6-dehydratase: gmd (KMW28_13805).
2. GDP-4-dehydro-6-deoxy-D-mannose <=> GDP-L-fucose. GDP-L-fucose + NADP+ <=> GDP-4-dehydro-6-deoxy-D-mannose + NADPH + H+ (R05692, EC 1.1.1.271). Catalysed by GDP-L-fucose synthase: KMW28_13830.

[UDP-GlcA/GalA biosynthesis, UDP-Glc => UDP-GlcA => UDP-GalA (module M00999, complete in this genome)]
1. UDP-glucose <=> UDP-glucuronate. UDP-glucose + H2O + 2 NAD+ <=> UDP-glucuronate + 2 NADH + 2 H+ (R00286, EC 1.1.1.22). Catalysed by UDPglucose 6-dehydrogenase: KMW28_13710.
2. UDP-glucuronate <=> UDP-D-galacturonate (R01385, EC 5.1.3.6). Catalysed by UDP-glucuronate 4-epimerase: KMW28_13745.

[Reductive citrate cycle (Arnon-Buchanan cycle) (module M00173, partly present)]
1. Acetyl-CoA <=> Pyruvate. Reaction R01196 (KMW28_26620), as in the alternative to steps 1-3 of module M00307. Alternatively: Reaction R10866 (KMW28_26620), as in the alternative to steps 1-3 of module M00307.
2. Pyruvate <=> Phosphoenolpyruvate. Reaction R00199 or R00206. No gene is listed for this step.
3. Phosphoenolpyruvate <=> Oxaloacetate. Orthophosphate + Oxaloacetate <=> H2O + Phosphoenolpyruvate + CO2 (R00345, EC 4.1.1.31). Catalysed by phosphoenolpyruvate carboxylase: KMW28_05705.
  Alternative to steps 2-3: Pyruvate <=> Oxaloacetate. ATP + Pyruvate + HCO3- <=> ADP + Orthophosphate + Oxaloacetate (R00344, EC 6.4.1.1). Catalysed by pyruvate carboxylase subunit A: accC (KMW28_15500); pyruvate carboxylase subunit B: KMW28_10490, KMW28_18110.
4. Oxaloacetate <=> (S)-Malate. Reaction R00342 (mdh), as in step 10 of module M00009.
5. (S)-Malate <=> Fumarate. Reaction R01082 (KMW28_00840), as in step 9 of module M00009.
6. Fumarate <=> Succinate. Reaction R02164 (KMW28_14965, KMW28_14960, KMW28_14970), as in step 8 of module M00009.
7. Succinate <=> Succinyl-CoA. Reaction R00405 (sucD, sucC), as in step 7 of module M00009.
8. Succinyl-CoA <=> 2-Oxoglutarate. Reaction R01197. No gene is listed for this step.
9. 2-Oxoglutarate <=> Isocitrate. Reaction R00267 (KMW28_15415), as in step 3 of module M00009.
10. Isocitrate <=> cis-Aconitate. Reaction R01900 (KMW28_26550), as in step 2 of module M00009.
11. cis-Aconitate <=> Citrate. Reaction R01325 (KMW28_26550), as in step 2 of module M00009.
12. Citrate <=> (3S)-Citryl-CoA. Reaction R01322. No gene is listed for this step.
13. (3S)-Citryl-CoA <=> Oxaloacetate + Acetyl-CoA. Reaction R00354. No gene is listed for this step.

[KDO2-lipid A biosynthesis, Raetz pathway, LpxL-LpxM type (module M00060, partly present)]
1. UDP-N-acetyl-alpha-D-glucosamine <=> UDP-3-O-(3-hydroxytetradecanoyl)-N-acetylglucosamine. (3R)-3-Hydroxytetradecanoyl-[acyl-carrier protein] + UDP-N-acetyl-alpha-D-glucosamine <=> Acyl-carrier protein + UDP-3-O-(3-hydroxytetradecanoyl)-N-acetylglucosamine (R04567, EC 2.3.1.129). Catalysed by UDP-N-acetylglucosamine acyltransferase: lpxA (KMW28_17895).
2. UDP-3-O-(3-hydroxytetradecanoyl)-N-acetylglucosamine <=> UDP-3-O-(3-hydroxytetradecanoyl)-D-glucosamine. UDP-3-O-(3-hydroxytetradecanoyl)-N-acetylglucosamine + H2O <=> UDP-3-O-(3-hydroxytetradecanoyl)-D-glucosamine + Acetate (R04587, EC 3.5.1.108). Catalysed by UDP-3-O-[3-hydroxymyristoyl] N-acetylglucosamine deacetylase / 3-hydroxyacyl-[acyl-carrier-protein] dehydratase: KMW28_17900.
3. UDP-3-O-(3-hydroxytetradecanoyl)-D-glucosamine <=> UDP-2,3-bis(3-hydroxytetradecanoyl)glucosamine. UDP-3-O-(3-hydroxytetradecanoyl)-D-glucosamine + (3R)-3-Hydroxytetradecanoyl-[acyl-carrier protein] <=> UDP-2,3-bis(3-hydroxytetradecanoyl)glucosamine + Acyl-carrier protein (R04550, EC 2.3.1.191). Catalysed by UDP-3-O-[3-hydroxymyristoyl] glucosamine N-acyltransferase: lpxD (KMW28_17905).
4. UDP-2,3-bis(3-hydroxytetradecanoyl)glucosamine <=> Lipid X. UDP-2,3-bis(3-hydroxytetradecanoyl)glucosamine + H2O <=> UMP + Lipid X (R04549, EC 3.6.1.54). Catalysed by UDP-2,3-diacylglucosamine hydrolase: KMW28_14695.
5. UDP-2,3-bis(3-hydroxytetradecanoyl)glucosamine + Lipid X <=> Lipid A disaccharide. UDP-2,3-bis(3-hydroxytetradecanoyl)glucosamine + Lipid X <=> UDP + Lipid A disaccharide (R04606, EC 2.4.1.182). Catalysed by lipid-A-disaccharide synthase: lpxB (KMW28_07995).
6. Lipid A disaccharide <=> 2,3,2'3'-Tetrakis(3-hydroxytetradecanoyl)-D-glucosaminyl-1,6-beta-D-glucosamine 1,4'-bisphosphate. ATP + Lipid A disaccharide <=> ADP + 2,3,2'3'-Tetrakis(3-hydroxytetradecanoyl)-D-glucosaminyl-1,6-beta-D-glucosamine 1,4'-bisphosphate (R04657, EC 2.7.1.130). Catalysed by tetraacyldisaccharide 4'-kinase: lpxK (KMW28_10465).
7. 2,3,2'3'-Tetrakis(3-hydroxytetradecanoyl)-D-glucosaminyl-1,6-beta-D-glucosamine 1,4'-bisphosphate <=> 3-Deoxy-D-manno-octulosonyl-lipid IV(A). 2,3,2'3'-Tetrakis(3-hydroxytetradecanoyl)-D-glucosaminyl-1,6-beta-D-glucosamine 1,4'-bisphosphate + CMP-3-deoxy-D-manno-octulosonate <=> 3-Deoxy-D-manno-octulosonyl-lipid IV(A) + CMP (R04658, EC 2.4.99.12). Catalysed by 3-deoxy-D-manno-octulosonic-acid transferase: KMW28_16580.
8. 3-Deoxy-D-manno-octulosonyl-lipid IV(A) <=> KDO2-lipid IVA. 3-Deoxy-D-manno-octulosonyl-lipid IV(A) + CMP-3-deoxy-D-manno-octulosonate <=> KDO2-lipid IVA + CMP (R05074, EC 2.4.99.13). Catalysed by 3-deoxy-D-manno-octulosonic-acid transferase: KMW28_16580.
9. KDO2-lipid IVA <=> Lauroyl-KDO2-lipid IV(A). Dodecanoyl-[acyl-carrier protein] + KDO2-lipid IVA <=> Lauroyl-KDO2-lipid IV(A) + Acyl-carrier protein (R05146, EC 2.3.1.241). Catalysed by Kdo2-lipid IVA lauroyltransferase/acyltransferase: KMW28_00630, KMW28_05990, KMW28_10300, KMW28_13380.
10. Lauroyl-KDO2-lipid IV(A) <=> KDO2-lipid A. Reaction R05075. No gene is listed for this step.

[Lysine biosynthesis, succinyl-DAP pathway, aspartate => lysine (module M00016, partly present)]
1. L-Aspartate <=> 4-Phospho-L-aspartate. Reaction R00480 (KMW28_09710, KMW28_09810, thrA), as in step 1 of module M00018.
2. 4-Phospho-L-aspartate <=> L-Aspartate 4-semialdehyde. Reaction R02291 (KMW28_03090), as in step 2 of module M00018.
3. L-Aspartate 4-semialdehyde <=> (2S,4S)-4-Hydroxy-2,3,4,5-tetrahydrodipicolinate. L-Aspartate 4-semialdehyde + Pyruvate <=> (2S,4S)-4-Hydroxy-2,3,4,5-tetrahydrodipicolinate + H2O (R10147, EC 4.3.3.7). Catalysed by 4-hydroxy-tetrahydrodipicolinate synthase: dapA (KMW28_11585).
4. (2S,4S)-4-Hydroxy-2,3,4,5-tetrahydrodipicolinate <=> 2,3,4,5-Tetrahydrodipicolinate. 2,3,4,5-Tetrahydrodipicolinate + NAD+ + H2O <=> (2S,4S)-4-Hydroxy-2,3,4,5-tetrahydrodipicolinate + NADH + H+ (R04198, EC 1.17.1.8). Catalysed by 4-hydroxy-tetrahydrodipicolinate reductase: dapB (KMW28_15815). Alternatively: 2,3,4,5-Tetrahydrodipicolinate + NADP+ + H2O <=> (2S,4S)-4-Hydroxy-2,3,4,5-tetrahydrodipicolinate + NADPH + H+ (R04199, EC 1.17.1.8). Catalysed by 4-hydroxy-tetrahydrodipicolinate reductase: dapB.
5. 2,3,4,5-Tetrahydrodipicolinate <=> N-Succinyl-2-L-amino-6-oxoheptanedioate. Succinyl-CoA + 2,3,4,5-Tetrahydrodipicolinate + H2O <=> CoA + N-Succinyl-2-L-amino-6-oxoheptanedioate (R04365, EC 2.3.1.117). Catalysed by 2,3,4,5-tetrahydropyridine-2,6-dicarboxylate N-succinyltransferase: KMW28_08065.
6. N-Succinyl-2-L-amino-6-oxoheptanedioate <=> N-Succinyl-LL-2,6-diaminoheptanedioate. N-Succinyl-LL-2,6-diaminoheptanedioate + 2-Oxoglutarate <=> N-Succinyl-2-L-amino-6-oxoheptanedioate + L-Glutamate (R04475, EC 2.6.1.17). Catalysed by acetylornithine/N-succinyldiaminopimelate aminotransferase: KMW28_05890.
7. N-Succinyl-LL-2,6-diaminoheptanedioate <=> LL-2,6-Diaminoheptanedioate. Reaction R02734. No gene is listed for this step.
8. LL-2,6-Diaminoheptanedioate <=> meso-2,6-Diaminoheptanedioate (R02735, EC 5.1.1.7). Catalysed by diaminopimelate epimerase: dapF (KMW28_03160).
9. meso-2,6-Diaminoheptanedioate <=> L-Lysine. meso-2,6-Diaminoheptanedioate <=> L-Lysine + CO2 (R00451, EC 4.1.1.20). Catalysed by diaminopimelate decarboxylase: KMW28_03850, lysA (KMW28_12075).

[Methionine biosynthesis, aspartate => homoserine => methionine (module M00017, partly present)]
1. L-Aspartate <=> 4-Phospho-L-aspartate. Reaction R00480 (KMW28_09710, KMW28_09810, thrA), as in step 1 of module M00018.
2. 4-Phospho-L-aspartate <=> L-Aspartate 4-semialdehyde. Reaction R02291 (KMW28_03090), as in step 2 of module M00018.
3. L-Aspartate 4-semialdehyde <=> L-Homoserine. Reaction R01773 (thrA), as in step 3 of module M00018. Alternatively: Reaction R01775 (thrA), as in step 3 of module M00018.
4. L-Homoserine <=> O-Succinyl-L-homoserine. Succinyl-CoA + L-Homoserine <=> CoA + O-Succinyl-L-homoserine (R01777, EC 2.3.1.46). Catalysed by homoserine O-acetyltransferase/O-succinyltransferase: metX (KMW28_07815).
5. O-Succinyl-L-homoserine <=> L-Cystathionine. Reaction R03260. No gene is listed for this step.
6. From the product of step 3: L-Homoserine <=> O-Phospho-L-homoserine. Reaction R01771 (KMW28_20170), as in step 4 of module M00018.
7. O-Phospho-L-homoserine <=> L-Cystathionine. Reaction R13363. No gene is listed for this step.
8. L-Cystathionine <=> L-Homocysteine. L-Cystathionine + H2O <=> L-Homocysteine + Ammonia + Pyruvate (R01286, EC 4.4.1.13). Catalysed by cysteine-S-conjugate beta-lyase: KMW28_19545; cysteine-S-conjugate beta-lyase: KMW28_13620.
9. L-Homocysteine <=> L-Methionine. 5-Methyltetrahydrofolate + L-Homocysteine <=> Tetrahydrofolate + L-Methionine (R00946, EC 2.1.1.13). Catalysed by 5-methyltetrahydrofolate--homocysteine methyltransferase: metH (KMW28_12495). Alternatively: 5-Methyltetrahydropteroyltri-L-glutamate + L-Homocysteine <=> Tetrahydropteroyltri-L-glutamate + L-Methionine (R04405, EC 2.1.1.14). Catalysed by 5-methyltetrahydropteroyltriglutamate--homocysteine methyltransferase: metE (KMW28_04950).

[Riboflavin biosynthesis, plants and bacteria, GTP => riboflavin/FMN/FAD (module M00125, partly present)]
1. GTP <=> 2,5-Diamino-6-(5-phospho-D-ribosylamino)pyrimidin-4(3H)-one. GTP + 4 H2O <=> Formate + 2,5-Diamino-6-(5-phospho-D-ribosylamino)pyrimidin-4(3H)-one + 2 Orthophosphate (R00425, EC 3.5.4.25). Catalysed by 3,4-dihydroxy 2-butanone 4-phosphate synthase / GTP cyclohydrolase II: KMW28_10380.
2. 2,5-Diamino-6-(5-phospho-D-ribosylamino)pyrimidin-4(3H)-one <=> 5-Amino-6-(5'-phosphoribosylamino)uracil. 2,5-Diamino-6-(5-phospho-D-ribosylamino)pyrimidin-4(3H)-one + H2O <=> 5-Amino-6-(5'-phosphoribosylamino)uracil + Ammonia (R03459, EC 3.5.4.26). Catalysed by diaminohydroxyphosphoribosylaminopyrimidine deaminase / 5-amino-6-(5-phosphoribosylamino)uracil reductase: ribD (KMW28_06315).
3. 5-Amino-6-(5'-phosphoribosylamino)uracil <=> 5-Amino-6-(5'-phospho-D-ribitylamino)uracil. 5-Amino-6-(5'-phospho-D-ribitylamino)uracil + NADP+ <=> 5-Amino-6-(5'-phosphoribosylamino)uracil + NADPH + H+ (R03458, EC 1.1.1.193). Catalysed by diaminohydroxyphosphoribosylaminopyrimidine deaminase / 5-amino-6-(5-phosphoribosylamino)uracil reductase: ribD.
4. 5-Amino-6-(5'-phospho-D-ribitylamino)uracil <=> 5-Amino-6-(1-D-ribitylamino)uracil. Reaction R07280. No gene is listed for this step.
5. New starting compound: D-Ribulose 5-phosphate <=> L-3,4-Dihydroxybutan-2-one 4-phosphate. D-Ribulose 5-phosphate <=> L-3,4-Dihydroxybutan-2-one 4-phosphate + Formate (R07281, EC 4.1.99.12). Catalysed by 3,4-dihydroxy 2-butanone 4-phosphate synthase / GTP cyclohydrolase II: KMW28_10380.
6. 5-Amino-6-(1-D-ribitylamino)uracil + L-3,4-Dihydroxybutan-2-one 4-phosphate <=> 6,7-Dimethyl-8-(D-ribityl)lumazine. 5-Amino-6-(1-D-ribitylamino)uracil + L-3,4-Dihydroxybutan-2-one 4-phosphate <=> 6,7-Dimethyl-8-(D-ribityl)lumazine + 2 H2O + Orthophosphate (R04457, EC 2.5.1.78). Catalysed by 6,7-dimethyl-8-ribityllumazine synthase: ribH (KMW28_10025).
7. 6,7-Dimethyl-8-(D-ribityl)lumazine <=> Riboflavin. 2 6,7-Dimethyl-8-(D-ribityl)lumazine <=> Riboflavin + 5-Amino-6-(1-D-ribitylamino)uracil (R00066, EC 2.5.1.9). Catalysed by riboflavin synthase: KMW28_01135.
8. Riboflavin <=> FMN. ATP + Riboflavin <=> ADP + FMN (R00549, EC 2.7.1.26). Catalysed by riboflavin kinase / FMN adenylyltransferase: KMW28_16530.
9. FMN <=> FAD. ATP + FMN <=> Diphosphate + FAD (R00161, EC 2.7.7.2). Catalysed by riboflavin kinase / FMN adenylyltransferase: KMW28_16530.

[Pentose phosphate pathway (Pentose phosphate cycle) (module M00004, partly present)]
1. beta-D-Glucose 6-phosphate <=> D-Glucono-1,5-lactone 6-phosphate. Reaction R02736 or R10907. No gene is listed for this step.
2. D-Glucono-1,5-lactone 6-phosphate <=> 6-Phospho-D-gluconate. D-Glucono-1,5-lactone 6-phosphate + H2O <=> 6-Phospho-D-gluconate (R02035, EC 3.1.1.31). Catalysed by 6-phosphogluconolactonase: KMW28_04410, KMW28_06220.
3. 6-Phospho-D-gluconate <=> D-Ribulose 5-phosphate. Reaction R01528 or R10221. No gene is listed for this step.
4. D-Ribulose 5-phosphate <=> D-Xylulose 5-phosphate. Reaction R01529 (KMW28_09705), as in step 4 of module M00007.
5. From the product of step 3: D-Ribulose 5-phosphate <=> D-Ribose 5-phosphate. Reaction R01056 (rpiB), as in step 5 of module M00007.
6. D-Ribose 5-phosphate + D-Xylulose 5-phosphate <=> Sedoheptulose 7-phosphate + D-Glyceraldehyde 3-phosphate. Reaction R01641 (KMW28_07040, KMW28_11395, KMW28_19020), as in step 3 of module M00007.
7. Sedoheptulose 7-phosphate + D-Glyceraldehyde 3-phosphate <=> D-Erythrose 4-phosphate + D-Fructose 6-phosphate. Reaction R08575 (fsa, KMW28_16665), as in step 2 of module M00007.
8. D-Erythrose 4-phosphate + D-Xylulose 5-phosphate <=> D-Fructose 6-phosphate + D-Glyceraldehyde 3-phosphate. Reaction R01067 (KMW28_07040, KMW28_11395, KMW28_19020), as in step 1 of module M00007.
9. D-Fructose 6-phosphate <=> alpha-D-Glucose 6-phosphate. Reaction R13199 (pgi, KMW28_20670, KMW28_20685), as in step 2 of module M00001.
10. alpha-D-Glucose 6-phosphate <=> beta-D-Glucose 6-phosphate (R02739, EC 5.3.1.9). Catalysed by glucose-6-phosphate isomerase: pgi; glucose-6-phosphate isomerase, archaeal: KMW28_20670, KMW28_20685.

[Heme biosynthesis, bacteria, glutamyl-tRNA => coproporphyrin III => heme (module M00926, partly present)]
1. L-Glutamyl-tRNA(Glu) <=> (S)-4-Amino-5-oxopentanoate. Reaction R04109 (hemA), as in step 2 of module M00121.
2. (S)-4-Amino-5-oxopentanoate <=> 5-Aminolevulinate. Reaction R02272 (hemL), as in step 3 of module M00121.
3. 5-Aminolevulinate <=> Porphobilinogen. Reaction R00036 (hemB), as in step 4 of module M00121.
4. Porphobilinogen <=> Hydroxymethylbilane. Reaction R00084 (hemC), as in step 5 of module M00121.
5. Hydroxymethylbilane <=> Uroporphyrinogen III. Reaction R03165 (KMW28_20340), as in step 6 of module M00121.
6. Uroporphyrinogen III <=> Coproporphyrinogen III. Reaction R03197 (hemE), as in step 7 of module M00121.
7. Coproporphyrinogen III <=> Coproporphyrin III. Coproporphyrinogen III + 3 Oxygen <=> Coproporphyrin III + 3 Hydrogen peroxide (R04178, EC 1.3.3.15). Catalysed by protoporphyrinogen/coproporphyrinogen III oxidase: hemG.
8. Coproporphyrin III <=> Fe-coproporphyrin III. Fe-coproporphyrin III + 2 H+ <=> Coproporphyrin III + Fe2+ (R11329, EC 4.99.1.9). Catalysed by protoporphyrin/coproporphyrin ferrochelatase: hemH.
9. Fe-coproporphyrin III <=> Heme. Reaction R11522. No gene is listed for this step.

[Menaquinone biosynthesis, chorismate (+ polyprenyl-PP) => menaquinol (module M00116, partly present)]
1. Chorismate <=> Isochorismate (R01717, EC 5.4.4.2). Catalysed by isochorismate synthase: KMW28_04505.
2. Isochorismate <=> 2-Succinyl-5-enolpyruvyl-6-hydroxy-3-cyclohexene-1-carboxylate. Isochorismate + 2-Oxoglutarate <=> 2-Succinyl-5-enolpyruvyl-6-hydroxy-3-cyclohexene-1-carboxylate + CO2 (R08165, EC 2.2.1.9). Catalysed by 2-succinyl-5-enolpyruvyl-6-hydroxy-3-cyclohexene-1-carboxylate synthase: menD (KMW28_13280).
3. 2-Succinyl-5-enolpyruvyl-6-hydroxy-3-cyclohexene-1-carboxylate <=> (1R,6R)-6-Hydroxy-2-succinylcyclohexa-2,4-diene-1-carboxylate. Reaction R08166. No gene is listed for this step.
4. (1R,6R)-6-Hydroxy-2-succinylcyclohexa-2,4-diene-1-carboxylate <=> 2-Succinylbenzoate. Reaction R04031. No gene is listed for this step.
5. 2-Succinylbenzoate <=> 2-Succinylbenzoyl-CoA. ATP + 2-Succinylbenzoate + CoA <=> AMP + Diphosphate + 2-Succinylbenzoyl-CoA (R04030, EC 6.2.1.26). Catalysed by o-succinylbenzoate---CoA ligase: KMW28_05400.
6. 2-Succinylbenzoyl-CoA <=> 1,4-Dihydroxy-2-naphthoyl-CoA. 2-Succinylbenzoyl-CoA <=> 1,4-Dihydroxy-2-naphthoyl-CoA + H2O (R07263, EC 4.1.3.36). Catalysed by naphthoate synthase: KMW28_05460.
7. 1,4-Dihydroxy-2-naphthoyl-CoA <=> 1,4-Dihydroxy-2-naphthoate. 1,4-Dihydroxy-2-naphthoyl-CoA + H2O <=> 1,4-Dihydroxy-2-naphthoate + CoA (R07262, EC 3.1.2.28). Catalysed by 1,4-dihydroxy-2-naphthoyl-CoA hydrolase: KMW28_15635.
8. 1,4-Dihydroxy-2-naphthoate + all-trans-Polyprenyl diphosphate <=> Demethylmenaquinol. all-trans-Polyprenyl diphosphate + 1,4-Dihydroxy-2-naphthoate <=> Demethylmenaquinol + Diphosphate + CO2 (R10757, EC 2.5.1.74). Catalysed by 1,4-dihydroxy-2-naphthoate polyprenyltransferase: KMW28_11230.
9. Demethylmenaquinol <=> Menaquinol. Demethylmenaquinol + S-Adenosyl-L-methionine <=> Menaquinol + S-Adenosyl-L-homocysteine (R09736, EC 2.1.1.163). Catalysed by demethylmenaquinone methyltransferase / 2-methoxy-6-polyprenyl-1,4-benzoquinol methylase: ubiE (KMW28_18920).

[Siroheme biosynthesis, glutamyl-tRNA => siroheme (module M00846, partly present)]
1. L-Glutamyl-tRNA(Glu) <=> (S)-4-Amino-5-oxopentanoate. Reaction R04109 (hemA), as in step 2 of module M00121.
2. (S)-4-Amino-5-oxopentanoate <=> 5-Aminolevulinate. Reaction R02272 (hemL), as in step 3 of module M00121.
3. 5-Aminolevulinate <=> Porphobilinogen. Reaction R00036 (hemB), as in step 4 of module M00121.
4. Porphobilinogen <=> Hydroxymethylbilane. Reaction R00084 (hemC), as in step 5 of module M00121.
5. Hydroxymethylbilane <=> Uroporphyrinogen III. Reaction R03165 (KMW28_20340), as in step 6 of module M00121.
6. Uroporphyrinogen III <=> Precorrin 2. 2 S-Adenosyl-L-methionine + Uroporphyrinogen III <=> 2 S-Adenosyl-L-homocysteine + Precorrin 2 (R03194, EC 2.1.1.107). Catalysed by uroporphyrin-III C-methyltransferase: cobA (KMW28_06900), cobA (KMW28_07610).
7. Precorrin 2 <=> Sirohydrochlorin. Precorrin 2 + NAD+ <=> Sirohydrochlorin + NADH + H+ (R03947, EC 1.3.1.76). Catalysed by precorrin-2 dehydrogenase: KMW28_06905.
8. Sirohydrochlorin <=> Siroheme. Reaction R02864. No gene is listed for this step.

[Thiamine biosynthesis, prokaryotes, AIR (+ DXP/tyrosine) => TMP/TPP (module M00127, partly present)]
1. Sulfur-carrier protein <=> Adenylyl-[sulfur-carrier protein]. Reaction R07459. No gene is listed for this step.
2. Adenylyl-[sulfur-carrier protein] <=> Thiocarboxy-[sulfur-carrier protein]. Reaction R07461. No gene is listed for this step.
3. New starting compound: L-Tyrosine <=> Iminoglycine. L-Tyrosine + S-Adenosyl-L-methionine + Reduced acceptor <=> Iminoglycine + 4-Cresol + 5'-Deoxyadenosine + L-Methionine + Acceptor (R10246, EC 4.1.99.19). Catalysed by 2-iminoacetate synthase: thiH (KMW28_02115).
4. 1-Deoxy-D-xylulose 5-phosphate + Iminoglycine + Thiocarboxy-[sulfur-carrier protein] <=> 2-[(2R,5Z)-2-Carboxy-4-methylthiazol-5(2H)-ylidene]ethyl phosphate. 1-Deoxy-D-xylulose 5-phosphate + Iminoglycine + Thiocarboxy-[sulfur-carrier protein] <=> 2-[(2R,5Z)-2-Carboxy-4-methylthiazol-5(2H)-ylidene]ethyl phosphate + Sulfur-carrier protein + 2 H2O (R10247, EC 2.8.1.10). Catalysed by thiazole synthase: KMW28_02120.
5. 2-[(2R,5Z)-2-Carboxy-4-methylthiazol-5(2H)-ylidene]ethyl phosphate <=> 2-(2-Carboxy-4-methylthiazol-5-yl)ethyl phosphate. Reaction R09977. No gene is listed for this step.
6. New starting compound: Aminoimidazole ribotide <=> 4-Amino-2-methyl-5-(phosphooxymethyl)pyrimidine. Aminoimidazole ribotide + S-Adenosyl-L-methionine <=> 4-Amino-2-methyl-5-(phosphooxymethyl)pyrimidine + 5'-Deoxyadenosine + L-Methionine + Formate + CO (R03472, EC 4.1.99.17). Catalysed by phosphomethylpyrimidine synthase: thiC (KMW28_02140).
7. 4-Amino-2-methyl-5-(phosphooxymethyl)pyrimidine <=> 4-Amino-5-hydroxymethyl-2-methylpyrimidine diphosphate. ATP + 4-Amino-2-methyl-5-(phosphooxymethyl)pyrimidine <=> ADP + 4-Amino-5-hydroxymethyl-2-methylpyrimidine diphosphate (R04509, EC 2.7.4.7). Catalysed by hydroxymethylpyrimidine/phosphomethylpyrimidine kinase: KMW28_02130, thiD (KMW28_04335).
8. 4-Amino-5-hydroxymethyl-2-methylpyrimidine diphosphate + 2-(2-Carboxy-4-methylthiazol-5-yl)ethyl phosphate <=> Thiamin monophosphate. 4-Amino-5-hydroxymethyl-2-methylpyrimidine diphosphate + 2-(2-Carboxy-4-methylthiazol-5-yl)ethyl phosphate <=> Thiamin monophosphate + Diphosphate + CO2 (R10712, EC 2.5.1.3). Catalysed by thiamine-phosphate pyrophosphorylase: KMW28_02125, KMW28_02135.
9. Thiamin monophosphate <=> Thiamin diphosphate. ATP + Thiamin monophosphate <=> ADP + Thiamin diphosphate (R00617, EC 2.7.4.16). Catalysed by thiamine-monophosphate kinase: thiL (KMW28_10010).

[De novo pyrimidine biosynthesis, glutamine (+ PRPP) => UMP (module M00051, partly present)]
1. L-Glutamine <=> Carbamoyl phosphate. 2 ATP + L-Glutamine + HCO3- + H2O <=> 2 ADP + Orthophosphate + L-Glutamate + Carbamoyl phosphate (R00575, EC 6.3.5.5). Catalysed by carbamoyl-phosphate synthase large subunit: carB (KMW28_07880); carbamoyl-phosphate synthase small subunit: carA (KMW28_18265).
2. Carbamoyl phosphate <=> N-Carbamoyl-L-aspartate. Carbamoyl phosphate + L-Aspartate <=> Orthophosphate + N-Carbamoyl-L-aspartate (R01397, EC 2.1.3.2). Catalysed by aspartate carbamoyltransferase catalytic subunit: KMW28_12110.
3. N-Carbamoyl-L-aspartate <=> (S)-Dihydroorotate. (S)-Dihydroorotate + H2O <=> N-Carbamoyl-L-aspartate (R01993, EC 3.5.2.3). Catalysed by dihydroorotase: KMW28_00880, KMW28_09665.
4. (S)-Dihydroorotate <=> Orotate. (S)-Dihydroorotate + Quinone <=> Orotate + Hydroquinone (R01868, EC 1.3.5.2). Catalysed by dihydroorotate dehydrogenase: KMW28_11885.
5. Orotate + 5-Phospho-alpha-D-ribose 1-diphosphate <=> Orotidine 5'-phosphate. Orotidine 5'-phosphate + Diphosphate <=> Orotate + 5-Phospho-alpha-D-ribose 1-diphosphate (R01870, EC 2.4.2.10). Catalysed by orotate phosphoribosyltransferase: KMW28_11895.
6. Orotidine 5'-phosphate <=> UMP. Orotidine 5'-phosphate <=> UMP + CO2 (R00965, EC 4.1.1.23). Catalysed by orotidine-5'-phosphate decarboxylase: pyrF (KMW28_08605).

[Pimeloyl-ACP biosynthesis, BioC-BioH pathway, malonyl-ACP => pimeloyl-ACP (module M00572, partly present)]
1. Malonyl-[acyl-carrier protein] <=> Malonyl-[acp] methyl ester. S-Adenosyl-L-methionine + Malonyl-[acyl-carrier protein] <=> S-Adenosyl-L-homocysteine + Malonyl-[acp] methyl ester (R09543, EC 2.1.1.197). Catalysed by malonyl-CoA O-methyltransferase: bioC (KMW28_13575).
2. Malonyl-[acp] methyl ester <=> 3-Ketoglutaryl-[acp] methyl ester. Malonyl-[acp] methyl ester + Malonyl-[acyl-carrier protein] <=> 3-Ketoglutaryl-[acp] methyl ester + CO2 + Acyl-carrier protein (R10115, EC 2.3.1.179). Catalysed by 3-oxoacyl-[acyl-carrier-protein] synthase II: fabF.
3. 3-Ketoglutaryl-[acp] methyl ester <=> 3-Hydroxyglutaryl-[acp] methyl ester. 3-Ketoglutaryl-[acp] methyl ester + NADPH + H+ <=> 3-Hydroxyglutaryl-[acp] methyl ester + NADP+ (R10116, EC 1.1.1.100). Catalysed by 3-oxoacyl-[acyl-carrier protein] reductase: KMW28_03470, KMW28_06835, KMW28_09910, fabG.
4. 3-Hydroxyglutaryl-[acp] methyl ester <=> Enoylglutaryl-[acp] methyl ester. Reaction R10117. No gene is listed for this step.
5. Enoylglutaryl-[acp] methyl ester <=> Glutaryl-[acp] methyl ester. Reaction R10118. No gene is listed for this step.
6. Glutaryl-[acp] methyl ester <=> 3-Ketopimeloyl-[acp] methyl ester. Glutaryl-[acp] methyl ester + Malonyl-[acyl-carrier protein] <=> 3-Ketopimeloyl-[acp] methyl ester + CO2 + Acyl-carrier protein (R10119, EC 2.3.1.179). Catalysed by 3-oxoacyl-[acyl-carrier-protein] synthase II: fabF.
7. 3-Ketopimeloyl-[acp] methyl ester <=> 3-Hydroxypimeloyl-[acp] methyl ester. 3-Ketopimeloyl-[acp] methyl ester + NADPH + H+ <=> 3-Hydroxypimeloyl-[acp] methyl ester + NADP+ (R10120, EC 1.1.1.100). Catalysed by 3-oxoacyl-[acyl-carrier protein] reductase: KMW28_03470, KMW28_06835, KMW28_09910, fabG.
8. 3-Hydroxypimeloyl-[acp] methyl ester <=> Enoylpimeloyl-[acp] methyl ester. Reaction R10121. No gene is listed for this step.
9. Enoylpimeloyl-[acp] methyl ester <=> Pimeloyl-[acyl-carrier protein] methyl ester. Reaction R10122. No gene is listed for this step.
10. Pimeloyl-[acyl-carrier protein] methyl ester <=> Pimeloyl-[acyl-carrier protein]. Pimeloyl-[acyl-carrier protein] methyl ester + H2O <=> Pimeloyl-[acyl-carrier protein] + Methanol (R09725, EC 3.1.1.85). Catalysed by pimeloyl-[acyl-carrier protein] methyl ester esterase: KMW28_13570.

[Arginine biosynthesis, glutamate => acetylcitrulline => arginine (module M00845, partly present)]
1. L-Glutamate <=> N-Acetyl-L-glutamate. Reaction R00259. No gene is listed for this step.
2. N-Acetyl-L-glutamate <=> N-Acetyl-L-glutamate 5-phosphate. ATP + N-Acetyl-L-glutamate <=> ADP + N-Acetyl-L-glutamate 5-phosphate (R02649, EC 2.7.2.8). Catalysed by acetylglutamate kinase: argB (KMW28_05900).
3. N-Acetyl-L-glutamate 5-phosphate <=> N-Acetyl-L-glutamate 5-semialdehyde. N-Acetyl-L-glutamate 5-semialdehyde + Orthophosphate + NADP+ <=> N-Acetyl-L-glutamate 5-phosphate + NADPH + H+ (R03443, EC 1.2.1.38). Catalysed by N-acetyl-gamma-glutamyl-phosphate reductase: argC (KMW28_05885).
4. N-Acetyl-L-glutamate 5-semialdehyde <=> N-Acetylornithine. N-Acetylornithine + 2-Oxoglutarate <=> N-Acetyl-L-glutamate 5-semialdehyde + L-Glutamate (R02283, EC 2.6.1.11). Catalysed by acetylornithine/N-succinyldiaminopimelate aminotransferase: KMW28_05890.
5. N-Acetylornithine + Carbamoyl phosphate <=> N-Acetyl-L-citrulline. Reaction R07245. No gene is listed for this step.
6. N-Acetyl-L-citrulline <=> L-Citrulline. N-Acetyl-L-citrulline + H2O <=> Acetate + L-Citrulline (R09107, EC 3.5.1.16). Catalysed by acetylornithine deacetylase: KMW28_05905.
7. L-Citrulline + L-Aspartate <=> N-(L-Arginino)succinate. ATP + L-Citrulline + L-Aspartate <=> AMP + Diphosphate + N-(L-Arginino)succinate (R01954, EC 6.3.4.5). Catalysed by argininosuccinate synthase: argG (KMW28_05880).
8. N-(L-Arginino)succinate <=> L-Arginine + Fumarate. N-(L-Arginino)succinate <=> Fumarate + L-Arginine (R01086, EC 4.3.2.1). Catalysed by argininosuccinate lyase: argH (KMW28_05910).

[PreQ1 biosynthesis, GTP => 7-Aminomethyl-7-deazaguanine (module M00988, partly present)]
1. GTP <=> Formamidopyrimidine nucleoside triphosphate. Reaction R00428 (folE), as in step 1 of module M00126.
2. Formamidopyrimidine nucleoside triphosphate <=> 2,5-Diaminopyrimidine nucleoside triphosphate. Reaction R05046 (folE), as in step 2 of module M00126.
3. 2,5-Diaminopyrimidine nucleoside triphosphate <=> 2,5-Diamino-6-(5'-triphosphoryl-3',4'-trihydroxy-2'-oxopentyl)-amino-4-oxopyrimidine. Reaction R05048 (folE), as in step 3 of module M00126.
4. 2,5-Diamino-6-(5'-triphosphoryl-3',4'-trihydroxy-2'-oxopentyl)-amino-4-oxopyrimidine <=> 7,8-Dihydroneopterin 3'-triphosphate. Reaction R04639 (folE), as in step 4 of module M00126.
5. 7,8-Dihydroneopterin 3'-triphosphate <=> 6-Carboxy-5,6,7,8-tetrahydropterin. 7,8-Dihydroneopterin 3'-triphosphate + H2O <=> 6-Carboxy-5,6,7,8-tetrahydropterin + Acetaldehyde + Triphosphate (R09959, EC 4.1.2.50). Catalysed by 6-pyruvoyltetrahydropterin/6-carboxytetrahydropterin synthase: queD (KMW28_07910), KMW28_08000, KMW28_16720.
6. 6-Carboxy-5,6,7,8-tetrahydropterin <=> 7-Carboxy-7-carbaguanine. 6-Carboxy-5,6,7,8-tetrahydropterin <=> 7-Carboxy-7-carbaguanine + Ammonia (R10002, EC 4.3.99.3). Catalysed by 7-carboxy-7-deazaguanine synthase: KMW28_10970.
7. 7-Carboxy-7-carbaguanine <=> 7-Cyano-7-carbaguanine. Reaction R09978. No gene is listed for this step.
8. 7-Cyano-7-carbaguanine <=> 7-Aminomethyl-7-carbaguanine. Reaction R07605. No gene is listed for this step.

[Shikimate pathway, phosphoenolpyruvate + erythrose-4P => chorismate (module M00022, partly present)]
1. Phosphoenolpyruvate + D-Erythrose 4-phosphate <=> 2-Dehydro-3-deoxy-D-arabino-heptonate 7-phosphate. Reaction R01826. No gene is listed for this step.
2. 2-Dehydro-3-deoxy-D-arabino-heptonate 7-phosphate <=> 3-Dehydroquinate. 2-Dehydro-3-deoxy-D-arabino-heptonate 7-phosphate <=> 3-Dehydroquinate + Orthophosphate (R03083, EC 4.2.3.4). Catalysed by 3-dehydroquinate synthase: aroB (KMW28_08465).
3. 3-Dehydroquinate <=> 3-Dehydroshikimate. 3-Dehydroquinate <=> 3-Dehydroshikimate + H2O (R03084, EC 4.2.1.10). Catalysed by 3-dehydroquinate dehydratase II: aroQ (KMW28_07735).
4. 3-Dehydroshikimate <=> Shikimate. Reaction R02413. No gene is listed for this step.
5. Shikimate <=> Shikimate 3-phosphate. ATP + Shikimate <=> ADP + Shikimate 3-phosphate (R02412, EC 2.7.1.71). Catalysed by shikimate kinase: KMW28_05825.
6. Shikimate 3-phosphate <=> 5-O-(1-Carboxyvinyl)-3-phosphoshikimate. Phosphoenolpyruvate + Shikimate 3-phosphate <=> Orthophosphate + 5-O-(1-Carboxyvinyl)-3-phosphoshikimate (R03460, EC 2.5.1.19). Catalysed by 3-phosphoshikimate 1-carboxyvinyltransferase: KMW28_19865.
7. 5-O-(1-Carboxyvinyl)-3-phosphoshikimate <=> Chorismate. 5-O-(1-Carboxyvinyl)-3-phosphoshikimate <=> Chorismate + Orthophosphate (R01714, EC 4.2.3.5). Catalysed by chorismate synthase: aroC (KMW28_16040).
